Histidine metabolism in an organism or community that the file does not name
Subsystem of Automatically generated model for Zebrafish-Full-het - Zebrafish-Full-het (SimonLammmm/ad-pd-retinoid), a genome-scale metabolic model of an organism or community that the file does not name. It holds 5 reactions.
The model file names no subsystems; reactions are grouped by the subsystem or pathway that their identifiers have in BiGG, VMH, KEGG or MetaCyc, so a group may be only a fragment of its pathway.

reaction | equation | compartment | EC | gene rule | PMID
ATP:D-ribose-5-phosphate diphosphotransferase [cytosol] | ATP + Ribose 5-phosphate <=> AMP + 5-Phospho-alpha-D-ribose 1-diphosphate | cytoplasm | 2.7.6.1 | - | -
L-histidine ammonia-lyase (urocanate-forming) [cytosol] | L-histidine => Ammonia + Urocanate | cytoplasm | 4.3.1.3 | - | -
4,5-Dihydro-4-oxo-5-imidazolepropanoate hydro-lyase [cytosol] | H2O + Urocanate => 4-Imidazolone-5-propanoate | cytoplasm | 4.2.1.49 | - | -
4-imidazolone-5-propanoate amidohydrolase [cytosol] | H2O + 4-Imidazolone-5-propanoate => N-Formimidoyl-L-glutamate | cytoplasm | 3.5.2.7 | - | -
2-Oxobutanoate dehydrogenase [cytosol] | H+ + 5,6,7,8-Tetrahydrofolate + N-Formimidoyl-L-glutamate => L-Glutamate + 5forthf c | cytoplasm | 2.1.2.5 | - | -